Cardiolipin Biosynthesis CL(13:0/a-13:0/15:0/i-22:0) (SMP0196058, PW197751)

Organism: Homo sapiens
Category: Metabolite Pathway / Metabolic

Summary:
Cardiolipin (CL) is an important component of the inner mitochondrial membrane where it constitutes about 20% of the total lipid composition. It is essential for the optimal function of numerous enzymes that are involved in mitochondrial energy metabolism (Wikipedia). Cardiolipin biosynthesis occurs mainly in the mitochondria, but there also exists an alternative synthesis route for CDP-diacylglycerol that takes place in the endoplasmic reticulum. This second route may supplement this pathway. All membrane-localized enzymes are coloured dark green in the image. First, dihydroxyacetone phosphate (or glycerone phosphate) from glycolysis is used by the cytosolic enzyme glycerol-3-phosphate dehydrogenase [NAD(+)] to synthesize sn-glycerol 3-phosphate. Second, the mitochondrial outer membrane enzyme glycerol-3-phosphate acyltransferase esterifies an acyl-group to the sn-1 position of sn-glycerol 3-phosphate to form 1-acyl-sn-glycerol 3-phosphate (lysophosphatidic acid or LPA). Third, the enzyme 1-acyl-sn-glycerol-3-phosphate acyltransferase converts LPA into phosphatidic acid (PA or 1,2-diacyl-sn-glycerol 3-phosphate) by esterifying an acyl-group to the sn-2 position of the glycerol backbone. PA is then transferred to the inner mitochondrial membrane to continue cardiolipin synthesis. Fourth, magnesium-dependent phosphatidate cytidylyltransferase catalyzes the conversion of PA into CDP-diacylglycerol. Fifth, CDP-diacylglycerol--glycerol-3-phosphate 3-phosphatidyltransferase synthesizes phosphatidylglycerophosphate (PGP). Sixth, phosphatidylglycerophosphatase and protein-tyrosine phosphatase dephosphorylates PGP to form phosphatidylglycerol (PG). Last, cardiolipin synthase catalyzes the synthesis of cardiolipin by transferring a phosphatidyl group from a second CDP-diacylglycerol to PG. It requires a divalent metal cation cofactor.

Proteins:
Glycerol-3-phosphate dehydrogenase [NAD(+)], cytoplasmic (GPD1, P21695); 1-Acyl-sn-glycerol-3-phosphate acyltransferase epsilon (AGPAT5, Q9NUQ2); Phosphatidate cytidylyltransferase 2 (CDS2, O95674); CDP-diacylglycerol--glycerol-3-phosphate 3-phosphatidyltransferase, mitochondrial (PGS1, Q32NB8); Phosphatidylglycerophosphatase and protein-tyrosine phosphatase 1 (PTPMT1, Q8WUK0); Cardiolipin synthase (CRLS1, Q9UJA2); Glycerol-3-phosphate acyltransferase

Genes in the diagram:
GPAM

Metabolites:
Anteisotridecanoyl-CoA; Coenzyme A; Cytidine monophosphate; Cytidine triphosphate; Dihydroxyacetone phosphate; Glycerol 3-phosphate; Hydrogen Ion; NAD; NADH; PG(16:0/16:0); Phosphate; Pyrophosphate; Tridecanoyl-CoA; Water

Reactions among these elements:
1. Dihydroxyacetone phosphate + NADH => Glycerol 3-phosphate + NAD; catalyst: Glycerol-3-phosphate dehydrogenase [NAD(+)], cytoplasmic (GPD1)

References:
PMID 16678169, PMID 21173190, PMID 22409430, PMID 18238778, PMID 16460752, PMID 24549054, PMID 7772607, PMID 14702039, PMID 17974005